Folate Metabolism in Escherichia coli str. K-12 substr. MG1655
Subsystem of iML1515 merged with rp_004_0005 (brsynth/dAMN-main-release), a genome-scale metabolic model of Escherichia coli str. K-12 substr. MG1655. It holds 11 reactions and 10 genes.
The model file names no subsystems; reactions are grouped by the subsystem or pathway that their identifiers have in BiGG, VMH, KEGG or MetaCyc, so a group may be only a fragment of its pathway.

reaction | equation | compartment | EC | gene rule | PMID
GCALDD: Glycolaldehyde dehydrogenase | Glycolaldehyde + H2O + NAD+ -> Glycolate + 2 H+ + NADH | cytosol | 1.2.1.21 | aldA | -
FTHFD: Formyltetrahydrofolate deformylase | 10-Formyltetrahydrofolate + H2O -> Formate + H+ + 5,6,7,8-Tetrahydrofolate | cytosol | 3.5.1.10 | purU | -
FTHFLi: Formate-tetrahydrofolate ligase | ATP + Formate + 5,6,7,8-Tetrahydrofolate -> 10-Formyltetrahydrofolate + ADP + Phosphate | cytosol | 6.3.4.3 | - | -
MTHFC_rev: Methenyltetrahydrofolate cyclohydrolase | 10-Formyltetrahydrofolate + H+ -> H2O + 5,10-Methenyltetrahydrofolate | cytosol | 1.5.1.15, 3.5.4.9 | - | -
MTHFC_for: Methenyltetrahydrofolate cyclohydrolase | H2O + 5,10-Methenyltetrahydrofolate -> 10-Formyltetrahydrofolate + H+ | cytosol | 3.5.4.9, 1.5.1.15 | folD | -
THFAT: Tetrahydrofolate aminomethyltransferase | H2O + 5,10-Methenyltetrahydrofolate -> 5-Formyltetrahydrofolate + H+ | cytosol | 2.1.2.10 | glyA | -
FOMETRi: Aminomethyltransferase | 5-Formyltetrahydrofolate + H+ -> H2O + 5,10-Methenyltetrahydrofolate | cytosol | 2.1.2.10 | fau | -
MTHFD_rev: Methylenetetrahydrofolate dehydrogenase (NADP) | 5,10-Methenyltetrahydrofolate + NADPH -> 5,10-Methylenetetrahydrofolate + NADP+ | cytosol | 1.5.1.5 | - | -
MTHFD_for: Methylenetetrahydrofolate dehydrogenase (NADP) | 5,10-Methylenetetrahydrofolate + NADP+ -> 5,10-Methenyltetrahydrofolate + NADPH | cytosol | 1.5.1.5 | folD | -
MTHFR2: 5,10-methylenetetrahydrofolate reductase (NADH) | 2 H+ + 5,10-Methylenetetrahydrofolate + NADH -> 5-Methyltetrahydrofolate + NAD+ | cytosol | 1.5.1.20 | metF | -
GLYCL: Glycine Cleavage System | Glycine + NAD+ + 5,6,7,8-Tetrahydrofolate -> CO2 + 5,10-Methylenetetrahydrofolate + NADH + Ammonium | cytosol | 1.4.4.2, 1.8.1.4, 2.1.2.10 | gcvH and gcvP and lpd and gcvT | -

Genes: purU, gcvH, gcvP, lpd, gcvT, folD, metF, aldA, glyA, fau